Pathway: Biosynthesis of secondary metabolites - Shewanella acanthi (part 2 of 2)
KEGG pathway sach01110
Organism: Shewanella acanthi (Prokaryotes > Bacteria > other Gammaproteobacteria > Shewanella)
The steps and any description are KEGG's general ones. This genome's genes are matched to them by orthology.
Only part of this genome's gene assignments is listed here.

## Further reactions
  Anthraniloyl-CoA <=> 2-Methylquinolin-4-ol. Anthraniloyl-CoA + 2 Malonyl-CoA <=> 2-Methylquinolin-4-ol + 3 CO2 + 3 CoA (R12049, EC 2.3.1.-). Catalysed by acyl carrier protein: acpP (K0H61_10825).
  Indoleglycerol phosphate <=> Indole. Indoleglycerol phosphate <=> Indole + D-Glyceraldehyde 3-phosphate (R02340, EC 4.2.1.20). Catalysed by tryptophan synthase alpha chain: trpA; tryptophan synthase beta chain: trpB.
  L-Methionine <=> S-Adenosyl-L-methionine. Orthophosphate + Diphosphate + S-Adenosyl-L-methionine <=> ATP + L-Methionine + H2O (R00177, EC 2.5.1.6). Catalysed by S-adenosylmethionine synthetase: metK (K0H61_14150).
  3-Methyl-2-oxobutanoic acid <=> 2-Dehydropantoate. 5,10-Methylenetetrahydrofolate + 3-Methyl-2-oxobutanoic acid + H2O <=> Tetrahydrofolate + 2-Dehydropantoate (R01226, EC 2.1.2.11). Catalysed by 3-methyl-2-oxobutanoate hydroxymethyltransferase: panB (K0H61_14395).
  L-Aspartate <=> beta-Alanine. L-Aspartate <=> beta-Alanine + CO2 (R00489, EC 4.1.1.11). Catalysed by aspartate 1-decarboxylase: panP (K0H61_11415).
  (R)-Pantoate + beta-Alanine <=> Pantothenate. ATP + (R)-Pantoate + beta-Alanine <=> AMP + Diphosphate + Pantothenate (R02473, EC 6.3.2.1). Catalysed by pantoate--beta-alanine ligase: panC (K0H61_14400).
  Prephenate <=> L-Arogenate. Oxaloacetate + L-Arogenate <=> L-Aspartate + Prephenate (R01731, EC 2.6.1.57). Catalysed by aromatic-amino-acid transaminase: K0H61_08820.
  L-Glutamate + L-Cysteine => gamma-L-Glutamyl-L-cysteine. ATP + L-Glutamate + L-Cysteine <=> ADP + Orthophosphate + gamma-L-Glutamyl-L-cysteine (R00894, EC 6.3.2.2). Catalysed by glutamate---cysteine ligase: gshA (K0H61_13360).
  trans,trans-Farnesyl diphosphate <=> di-trans,poly-cis-Undecaprenyl diphosphate. trans,trans-Farnesyl diphosphate + 8 Isopentenyl diphosphate <=> di-trans,poly-cis-Undecaprenyl diphosphate + 8 Diphosphate (R06447, EC 2.5.1.31). Catalysed by undecaprenyl diphosphate synthase: uppS (K0H61_11830).
  trans,trans-Farnesyl diphosphate <=> all-trans-Octaprenyl diphosphate. trans,trans-Farnesyl diphosphate + 5 Isopentenyl diphosphate <=> all-trans-Octaprenyl diphosphate + 5 Diphosphate (R09248, EC 2.5.1.90). Catalysed by octaprenyl-diphosphate synthase: ispB (K0H61_13660).
  Acyl-carrier protein + Malonyl-CoA <=> Malonyl-[acyl-carrier protein]. Malonyl-CoA + Acyl-carrier protein <=> CoA + Malonyl-[acyl-carrier protein] (R01626, EC 2.3.1.39). Catalysed by [acyl-carrier-protein] S-malonyltransferase: fabD (K0H61_10835).
  Acetyl-CoA <=> Malonyl-CoA. ATP + Acetyl-CoA + HCO3- <=> ADP + Orthophosphate + Malonyl-CoA (R00742, EC 6.4.1.2). Catalysed by acetyl-CoA carboxylase biotin carboxyl carrier protein: K0H61_01905.
  Acetate <=> Acetyl-CoA. ATP + Acetate + CoA <=> AMP + Diphosphate + Acetyl-CoA (R00235, EC 6.2.1.1). Catalysed by acetyl-CoA synthetase: acs (K0H61_10645).
  Propanoyl-CoA + Acetyl-CoA <=> 2-Methylacetoacetyl-CoA. Propanoyl-CoA + Acetyl-CoA <=> CoA + 2-Methylacetoacetyl-CoA (R00927, EC 2.3.1.16). Catalysed by acetyl-CoA acyltransferase: fadA, fadI.
  cis-beta-D-Glucosyl-2-hydroxycinnamate <=> cis-2-Hydroxycinnamate. cis-beta-D-Glucosyl-2-hydroxycinnamate + H2O <=> cis-2-Hydroxycinnamate + D-Glucose (R04998, EC 3.2.1.21). Catalysed by beta-glucosidase: K0H61_01730; beta-glucosidase: K0H61_01720, K0H61_09705.
  Acetaldehyde <=> Acetate. Acetaldehyde + NADP+ + H2O <=> Acetate + NADPH + H+ (R00711, EC 1.2.1.-). Catalysed by aldehyde dehydrogenase: K0H61_00980.
  Malonyl-CoA <=> Dodecanoyl-[acyl-carrier protein]. Malonyl-CoA + Acetyl-CoA <=> Dodecanoyl-[acyl-carrier protein] (R11671). Catalysed by [acyl-carrier-protein] S-malonyltransferase: fabD.
  L-Aspartate <=> Oxaloacetate. L-Aspartate + 2-Oxoglutarate <=> Oxaloacetate + L-Glutamate (R00355, EC 2.6.1.1). Catalysed by aspartate aminotransferase: K0H61_09170.
  Oxaloacetate <=> Phosphoenolpyruvate. ATP + Oxaloacetate <=> ADP + Phosphoenolpyruvate + CO2 (R00341, EC 4.1.1.49). Catalysed by phosphoenolpyruvate carboxykinase (ATP): K0H61_00500.
  Pyruvate <=> Phosphoenolpyruvate. ATP + Pyruvate + H2O <=> AMP + Phosphoenolpyruvate + Orthophosphate (R00199, EC 2.7.9.2). Catalysed by pyruvate, water dikinase: ppsA (K0H61_07510).
  Pyruvate <=> Phosphoenolpyruvate. ATP + Pyruvate <=> ADP + Phosphoenolpyruvate (R00200, EC 2.7.1.40). Catalysed by pyruvate kinase: pyk (K0H61_08645).
  Pyruvate <=> Acetyl-CoA. Pyruvate + CoA + NAD+ <=> Acetyl-CoA + CO2 + NADH + H+ (R00209, EC 1.2.1.104). Catalysed by pyruvate dehydrogenase E1 component: aceE (K0H61_01620); dihydrolipoyl dehydrogenase: lpdA; pyruvate dehydrogenase E2 component (dihydrolipoyllysine-residue acetyltransferase): aceF (K0H61_01625).
  Sinapyl alcohol <=> Syringyl lignin (R03919, EC 1.11.1.21). Catalysed by catalase-peroxidase: katG (K0H61_01195), katG (K0H61_15040).
  L-Tyrosine <=> 3-(4-Hydroxyphenyl)pyruvate. L-Tyrosine + 2-Oxoglutarate <=> 3-(4-Hydroxyphenyl)pyruvate + L-Glutamate (R00734, EC 2.6.1.1, 2.6.1.57, 2.6.1.9). Catalysed by aspartate aminotransferase: K0H61_09170; histidinol-phosphate aminotransferase: hisC; aromatic-amino-acid transaminase: K0H61_08820.
  Coniferyl alcohol <=> Guaiacyl lignin (R02596, EC 1.11.1.21). Catalysed by catalase-peroxidase: katG.
  4-Coumaryl alcohol <=> p-Hydroxyphenyl lignin (R04007, EC 1.11.1.21). Catalysed by catalase-peroxidase: katG.
  Dimethylallyl diphosphate <=> tRNA containing 6-isopentenyladenosine. Dimethylallyl diphosphate + tRNA adenine <=> Diphosphate + tRNA containing 6-isopentenyladenosine (R01122, EC 2.5.1.75). Catalysed by tRNA dimethylallyltransferase: miaA (K0H61_02280).
  Dimethylallyl diphosphate <=> 1-Hydroxy-2-methyl-2-butenyl 4-diphosphate. Dimethylallyl diphosphate + 2 Oxidized ferredoxin + H2O <=> 1-Hydroxy-2-methyl-2-butenyl 4-diphosphate + 2 Reduced ferredoxin + 2 H+ (R08210, EC 1.17.7.4). Catalysed by 4-hydroxy-3-methylbut-2-en-1-yl diphosphate reductase: ispH.
  2-Oxoglutarate <=> Succinyl-CoA. 2-Oxoglutarate + CoA + NAD+ <=> Succinyl-CoA + CO2 + NADH + H+ (R08549, EC 1.2.1.105). Catalysed by 2-oxoglutarate dehydrogenase E1 component: sucA (K0H61_07340); dihydrolipoyl dehydrogenase: lpdA; 2-oxoglutarate dehydrogenase E2 component (dihydrolipoamide succinyltransferase): odhB (K0H61_07345).
  L-Glutamate <=> 2-Oxoglutarate. 2 L-Glutamate + NADP+ <=> L-Glutamine + 2-Oxoglutarate + NADPH + H+ (R00114, EC 1.4.1.13). Catalysed by glutamate synthase (NADPH) large chain: gltB (K0H61_12845).
  L-Glutamate <=> L-Glutamyl 5-phosphate. ATP + L-Glutamate <=> ADP + L-Glutamyl 5-phosphate (R00239, EC 2.7.2.11). Catalysed by glutamate 5-kinase: proB (K0H61_03975).
  L-Glutamate <=> N-Acetyl-L-glutamate. Acetyl-CoA + L-Glutamate <=> CoA + N-Acetyl-L-glutamate (R00259, EC 2.3.1.1). Catalysed by amino-acid N-acetyltransferase: argA (K0H61_15960).
  N-Acetyl-L-glutamate <=> N-Acetyl-L-glutamate 5-phosphate. ATP + N-Acetyl-L-glutamate <=> ADP + N-Acetyl-L-glutamate 5-phosphate (R02649, EC 2.7.2.8). Catalysed by acetylglutamate kinase: argB (K0H61_16370).
  Uroporphyrinogen I <=> Coproporphyrinogen I. Uroporphyrinogen I <=> Coproporphyrinogen I + 4 CO2 (R04972, EC 4.1.1.37). Catalysed by uroporphyrinogen decarboxylase: hemE.
  Heme <=> Heme O. Heme + H2O + trans,trans-Farnesyl diphosphate <=> Heme O + Diphosphate (R07411, EC 2.5.1.141). Catalysed by heme o synthase: cyoE (K0H61_16760), cyoE (K0H61_16900).
  3-Phospho-D-glycerate <=> 3-Phospho-D-glyceroyl phosphate. ATP + 3-Phospho-D-glycerate <=> ADP + 3-Phospho-D-glyceroyl phosphate (R01512, EC 2.7.2.3). Catalysed by phosphoglycerate kinase: K0H61_14135.
  3-Phospho-D-glycerate <=> 3-Phosphonooxypyruvate. 3-Phospho-D-glycerate + NAD+ <=> 3-Phosphonooxypyruvate + NADH + H+ (R01513, EC 1.1.1.95). Catalysed by D-3-phosphoglycerate dehydrogenase / 2-oxoglutarate reductase: serA (K0H61_14415).
  L-Serine <=> Pyruvate. L-Serine <=> Pyruvate + Ammonia (R00220, EC 4.3.1.19). Catalysed by threonine dehydratase: ilvA (K0H61_01305).
  L-Serine <=> O-Phospho-L-serine. O-Phospho-L-serine + H2O <=> L-Serine + Orthophosphate (R00582, EC 3.1.3.3). Catalysed by phosphoserine phosphatase: serB (K0H61_04425).
  O-Phospho-L-serine <=> 3-Phosphonooxypyruvate. O-Phospho-L-serine + 2-Oxoglutarate <=> 3-Phosphonooxypyruvate + L-Glutamate (R04173, EC 2.6.1.52). Catalysed by phosphoserine aminotransferase: serC (K0H61_09175).
  L-Homocysteine <=> L-Methionine. 5-Methyltetrahydrofolate + L-Homocysteine <=> Tetrahydrofolate + L-Methionine (R00946, EC 2.1.1.13). Catalysed by 5-methyltetrahydrofolate--homocysteine methyltransferase: metH (K0H61_13870).
  L-Homocysteine <=> L-Methionine. 5-Methyltetrahydropteroyltri-L-glutamate + L-Homocysteine <=> Tetrahydropteroyltri-L-glutamate + L-Methionine (R04405, EC 2.1.1.14). Catalysed by 5-methyltetrahydropteroyltriglutamate--homocysteine methyltransferase: metE (K0H61_14600).
  D-Glycerate <=> 2-Phospho-D-glycerate. D-Glycerate + ATP <=> 2-Phospho-D-glycerate + ADP (R08572, EC 2.7.1.165). Catalysed by glycerate 2-kinase: K0H61_11410.
  2-Phospho-D-glycerate <=> Phosphoenolpyruvate. 2-Phospho-D-glycerate <=> Phosphoenolpyruvate + H2O (R00658, EC 4.2.1.11). Catalysed by enolase 1/2/3: eno (K0H61_04695).
  2-Phospho-D-glycerate <=> 3-Phospho-D-glycerate (R01518, EC 5.4.2.12). Catalysed by 2,3-bisphosphoglycerate-independent phosphoglycerate mutase: gpmM (K0H61_00225).
  Ammonia <=> L-Glutamine. L-Glutamine + H2O <=> L-Glutamate + Ammonia (R00256, EC 6.3.5.5). Catalysed by carbamoyl-phosphate synthase large subunit: carB; carbamoyl-phosphate synthase small subunit: carA.
  L-Proline <=> (S)-1-Pyrroline-5-carboxylate. L-Proline + NAD+ <=> (S)-1-Pyrroline-5-carboxylate + NADH + H+ (R01248, EC 1.5.1.2). Catalysed by pyrroline-5-carboxylate reductase: proC (K0H61_05090).
  L-Proline <=> (S)-1-Pyrroline-5-carboxylate. L-Proline + NADP+ <=> (S)-1-Pyrroline-5-carboxylate + NADPH + H+ (R01251, EC 1.5.1.2). Catalysed by pyrroline-5-carboxylate reductase: proC.
  L-Proline <=> (S)-1-Pyrroline-5-carboxylate. L-Proline + Quinone <=> (S)-1-Pyrroline-5-carboxylate + Hydroquinone (R01253, EC 1.5.5.2). Catalysed by RHH-type transcriptional regulator, proline utilization regulon repressor / proline dehydrogenase / delta 1-pyrroline-5-carboxylate dehydrogenase: putA (K0H61_03465).
  ATP + Glycerol <=> ADP + sn-Glycerol 3-phosphate (R00847, EC 2.7.1.30). Catalysed by glycerol kinase: glpK (K0H61_15905).
  CDP-diacylglycerol <=> Phosphatidylserine. CDP-diacylglycerol + L-Serine <=> CMP + Phosphatidylserine (R01800, EC 2.7.8.8). Catalysed by CDP-diacylglycerol---serine O-phosphatidyltransferase: pssA (K0H61_09100).
  Phosphatidylserine <=> Phosphatidylethanolamine. Phosphatidylserine <=> Phosphatidylethanolamine + CO2 (R02055, EC 4.1.1.65). Catalysed by phosphatidylserine decarboxylase: asd (K0H61_02225).
  1,2-Diacyl-sn-glycerol <=> Phosphatidate. ATP + 1,2-Diacyl-sn-glycerol <=> ADP + Phosphatidate (R02240, EC 2.7.1.107). Catalysed by diacylglycerol kinase (ATP): K0H61_07385.
  ADP <=> ATP. ATP + NDP <=> ADP + Nucleoside triphosphate (R00331, EC 2.7.4.6). Catalysed by nucleoside-diphosphate kinase: ndk (K0H61_08160).
  N-Acetyl-L-glutamate 5-semialdehyde <=> N-Acetyl-L-glutamate 5-phosphate. N-Acetyl-L-glutamate 5-semialdehyde + Orthophosphate + NADP+ <=> N-Acetyl-L-glutamate 5-phosphate + NADPH + H+ (R03443, EC 1.2.1.38). Catalysed by N-acetyl-gamma-glutamyl-phosphate reductase: argC (K0H61_16375).
  sn-Glycerol 3-phosphate <=> Glycerone phosphate. sn-Glycerol 3-phosphate + NAD+ <=> Glycerone phosphate + NADH + H+ (R00842, EC 1.1.1.94). Catalysed by glycerol-3-phosphate dehydrogenase (NAD(P)+): gpsA (K0H61_00240).
  sn-Glycerol 3-phosphate <=> Glycerone phosphate. sn-Glycerol 3-phosphate + NADP+ <=> Glycerone phosphate + NADPH + H+ (R00844, EC 1.1.1.94). Catalysed by glycerol-3-phosphate dehydrogenase (NAD(P)+): gpsA.
  sn-Glycerol 3-phosphate <=> 1-Acyl-sn-glycerol 3-phosphate. sn-Glycerol 3-phosphate + Acyl-CoA <=> 1-Acyl-sn-glycerol 3-phosphate + CoA (R00851, EC 2.3.1.15). Catalysed by glycerol-3-phosphate O-acyltransferase: plsB (K0H61_16705).
  sn-Glycerol 3-phosphate <=> 1-Acyl-sn-glycerol 3-phosphate. Acyl phosphate + sn-Glycerol 3-phosphate <=> 1-Acyl-sn-glycerol 3-phosphate + Orthophosphate (R12241, EC 2.3.1.275). Catalysed by acyl phosphate:glycerol-3-phosphate acyltransferase: plsY (K0H61_12985).
  D-Ribulose 5-phosphate <=> D-Xylulose 5-phosphate (R01529, EC 5.1.3.1). Catalysed by ribulose-phosphate 3-epimerase: rpe (K0H61_16290).
  2-Polyprenyl-6-methoxyphenol <=> 2-Polyprenyl-6-methoxy-1,4-benzoquinone. 2-Polyprenyl-6-methoxyphenol + Oxygen <=> 2-Polyprenyl-6-methoxy-1,4-benzoquinone + H2O (R08773, EC 1.14.13.-). Catalysed by 2-octaprenyl-6-methoxyphenol hydroxylase: ubiH.
  2-Polyprenyl-6-methoxy-1,4-benzoquinone <=> 2-Polyprenyl-3-methyl-6-methoxy-1,4-benzoquinone. 2-Polyprenyl-6-methoxy-1,4-benzoquinone + S-Adenosyl-L-methionine <=> 2-Polyprenyl-3-methyl-6-methoxy-1,4-benzoquinone + S-Adenosyl-L-homocysteine (R08774). Catalysed by demethylmenaquinone methyltransferase / 2-methoxy-6-polyprenyl-1,4-benzoquinol methylase: ubiE.
  D-Fructose 1,6-bisphosphate <=> Glycerone phosphate + D-Glyceraldehyde 3-phosphate (R01068, EC 4.1.2.13). Catalysed by fructose-bisphosphate aldolase, class II: fba (K0H61_14130).
  D-Glyceraldehyde 3-phosphate <=> Glycerone phosphate (R01015, EC 5.3.1.1). Catalysed by triosephosphate isomerase (TIM): tpiA (K0H61_04315).
  D-Glyceraldehyde 3-phosphate <=> 3-Phospho-D-glyceroyl phosphate. D-Glyceraldehyde 3-phosphate + Orthophosphate + NAD+ <=> 3-Phospho-D-glyceroyl phosphate + NADH + H+ (R01061, EC 1.2.1.12). Catalysed by glyceraldehyde 3-phosphate dehydrogenase (phosphorylating): gap (K0H61_08790), K0H61_08800.
  D-Glyceraldehyde 3-phosphate + D-Fructose 6-phosphate <=> D-Erythrose 4-phosphate + D-Xylulose 5-phosphate. D-Fructose 6-phosphate + D-Glyceraldehyde 3-phosphate <=> D-Erythrose 4-phosphate + D-Xylulose 5-phosphate (R01067, EC 2.2.1.1). Catalysed by transketolase: tkt (K0H61_14145).
  D-Glyceraldehyde 3-phosphate + Sedoheptulose 7-phosphate <=> D-Xylulose 5-phosphate + D-Ribose 5-phosphate. Sedoheptulose 7-phosphate + D-Glyceraldehyde 3-phosphate <=> D-Ribose 5-phosphate + D-Xylulose 5-phosphate (R01641, EC 2.2.1.1). Catalysed by transketolase: tkt.
  D-Ribose 5-phosphate <=> D-Ribulose 5-phosphate (R01056, EC 5.3.1.6). Catalysed by ribose 5-phosphate isomerase A: rpiA (K0H61_04065).
  D-Glyceraldehyde 3-phosphate + Sedoheptulose 7-phosphate <=> D-Erythrose 4-phosphate + D-Fructose 6-phosphate. Sedoheptulose 7-phosphate + D-Glyceraldehyde 3-phosphate <=> D-Erythrose 4-phosphate + D-Fructose 6-phosphate (R08575, EC 2.2.1.2). Catalysed by transaldolase: tal (K0H61_13305).
  D-Fructose 6-phosphate <=> D-Fructose 1,6-bisphosphate. D-Fructose 1,6-bisphosphate + H2O <=> D-Fructose 6-phosphate + Orthophosphate (R00762, EC 3.1.3.11). Catalysed by fructose-1,6-bisphosphatase I: K0H61_02490.
  2-Oxoadipate <=> Glutaryl-CoA. 2-Oxoadipate + CoA + NAD+ <=> Glutaryl-CoA + CO2 + NADH + H+ (R01933, EC 1.2.1.-). Catalysed by dihydrolipoyl dehydrogenase: lpdA; 2-oxoglutarate dehydrogenase E2 component (dihydrolipoamide succinyltransferase): odhB.
  Indole <=> L-Tryptophan. L-Serine + Indole <=> L-Tryptophan + H2O (R00674, EC 4.2.1.20). Catalysed by tryptophan synthase alpha chain: trpA; tryptophan synthase beta chain: trpB.
  L-Arginine <=> Agmatine. L-Arginine <=> Agmatine + CO2 (R00566, EC 4.1.1.19). Catalysed by arginine decarboxylase: speA (K0H61_06985).
  Agmatine <=> N-Carbamoylputrescine. Agmatine + H2O <=> N-Carbamoylputrescine + Ammonia (R01416, EC 3.5.3.12). Catalysed by agmatine deiminase: aguA (K0H61_06540).
  Prephenate <=> 3-(4-Hydroxyphenyl)pyruvate. Prephenate + NAD+ <=> 3-(4-Hydroxyphenyl)pyruvate + CO2 + NADH + H+ (R01728, EC 1.3.1.12). Catalysed by chorismate mutase / prephenate dehydrogenase: tyrA.
  Isocitrate <=> 2-Oxoglutarate. Isocitrate + NAD+ <=> 2-Oxoglutarate + CO2 + NADH + H+ (R00709, EC 1.1.1.41). Catalysed by isocitrate dehydrogenase (NAD+): K0H61_12130.
  Isocitrate <=> Oxalosuccinate. Isocitrate + NADP+ <=> Oxalosuccinate + NADPH + H+ (R01899, EC 1.1.1.42). Catalysed by isocitrate dehydrogenase: K0H61_07580.
  Oxalosuccinate <=> 2-Oxoglutarate. Oxalosuccinate <=> 2-Oxoglutarate + CO2 (R00268, EC 1.1.1.42). Catalysed by isocitrate dehydrogenase: K0H61_07580.
  (S)-Malate <=> Fumarate. (S)-Malate <=> Fumarate + H2O (R01082, EC 4.2.1.2). Catalysed by fumarate hydratase, class I: K0H61_09785.
  D-Glucose 1-phosphate <=> alpha-D-Glucose 6-phosphate (R00959, EC 5.4.2.2). Catalysed by phosphoglucomutase: pgm (K0H61_08750).
  alpha-D-Glucose 6-phosphate <=> beta-D-Glucose 6-phosphate (R02739, EC 5.1.3.15, 5.3.1.9). Catalysed by glucose-6-phosphate 1-epimerase: K0H61_10800; glucose-6-phosphate isomerase: pgi (K0H61_13310).
  beta-D-Glucose 6-phosphate <=> D-Glucono-1,5-lactone 6-phosphate. beta-D-Glucose 6-phosphate + NADP+ <=> D-Glucono-1,5-lactone 6-phosphate + NADPH + H+ (R02736, EC 1.1.1.363, 1.1.1.49). Catalysed by glucose-6-phosphate 1-dehydrogenase: zwf (K0H61_08655).
  D-Glucono-1,5-lactone 6-phosphate <=> 6-Phospho-D-gluconate. D-Glucono-1,5-lactone 6-phosphate + H2O <=> 6-Phospho-D-gluconate (R02035, EC 3.1.1.31). Catalysed by 6-phosphogluconolactonase: pgl (K0H61_08660).
  6-Phospho-D-gluconate <=> D-Ribulose 5-phosphate. 6-Phospho-D-gluconate + NADP+ <=> D-Ribulose 5-phosphate + CO2 + NADPH + H+ (R01528, EC 1.1.1.44). Catalysed by 6-phosphogluconate dehydrogenase: gndA (K0H61_07225), gndA (K0H61_09700).
  6-Phospho-D-gluconate <=> D-Ribulose 5-phosphate. 6-Phospho-D-gluconate + NAD+ <=> D-Ribulose 5-phosphate + CO2 + NADH + H+ (R10221, EC 1.1.1.343). Catalysed by 6-phosphogluconate dehydrogenase: gndA.
  beta-D-Glucose 6-phosphate <=> D-Glucono-1,5-lactone 6-phosphate. beta-D-Glucose 6-phosphate + NAD+ <=> D-Glucono-1,5-lactone 6-phosphate + NADH + H+ (R10907, EC 1.1.1.363). Catalysed by glucose-6-phosphate 1-dehydrogenase: zwf.
  alpha-D-Glucose 6-phosphate <=> beta-D-Fructose 6-phosphate (R02740, EC 5.3.1.9). Catalysed by glucose-6-phosphate isomerase: pgi.
  alpha-D-Glucose 6-phosphate <=> D-Fructose 6-phosphate (R13199, EC 5.3.1.9). Catalysed by glucose-6-phosphate isomerase: pgi.
  D-Glucose 1-phosphate <=> D-Glucose 6-phosphate (R08639, EC 5.4.2.2). Catalysed by phosphoglucomutase: pgm.
  D-Glucose 6-phosphate <=> D-Fructose 6-phosphate (R00771, EC 5.3.1.9). Catalysed by glucose-6-phosphate isomerase: pgi.
  1D-myo-Inositol 3-phosphate <=> myo-Inositol. 1D-myo-Inositol 3-phosphate + H2O <=> myo-Inositol + Orthophosphate (R01187, EC 3.1.3.25). Catalysed by myo-inositol-1(or 4)-monophosphatase: suhB (K0H61_08095).
  Starch <=> D-Glucose 1-phosphate. Starch + Orthophosphate <=> Amylose + D-Glucose 1-phosphate (R02111, EC 2.4.1.1). Catalysed by glycogen phosphorylase: K0H61_12260; 4-alpha-glucanotransferase: malQ (K0H61_12275).
  L-Homoserine <=> O-Succinyl-L-homoserine. Succinyl-CoA + L-Homoserine <=> CoA + O-Succinyl-L-homoserine (R01777, EC 2.3.1.46). Catalysed by homoserine O-succinyltransferase/O-acetyltransferase: metA (K0H61_11645).
  O-Succinyl-L-homoserine <=> Succinate + L-Cystathionine. O-Succinyl-L-homoserine + L-Cysteine <=> L-Cystathionine + Succinate (R03260, EC 2.5.1.48). Catalysed by cystathionine gamma-synthase: metB (K0H61_15285).
  Succinate <=> Succinyl-CoA. ATP + Succinate + CoA <=> ADP + Orthophosphate + Succinyl-CoA (R00405, EC 6.2.1.5). Catalysed by succinyl-CoA synthetase alpha subunit: sucD (K0H61_07355); succinyl-CoA synthetase beta subunit: sucC (K0H61_07350).
  Succinate <=> Fumarate. Quinone + Succinate <=> Hydroquinone + Fumarate (R02164, EC 1.3.5.1). Catalysed by succinate dehydrogenase flavoprotein subunit: K0H61_01515; succinate dehydrogenase flavoprotein subunit: sdhA (K0H61_07330); succinate dehydrogenase iron-sulfur subunit: K0H61_07335; succinate dehydrogenase cytochrome b subunit: sdhC (K0H61_07320); succinate dehydrogenase membrane anchor subunit: sdhD (K0H61_07325); succinate dehydrogenase iron-sulfur subunit: K0H61_01520; succinate dehydrogenase subunit C: K0H61_01505, K0H61_01510.
  Succinate <=> Fumarate. Succinate + 2 Ferricytochrome c <=> Fumarate + 2 Ferrocytochrome c (R13137, EC 1.3.2.4). Catalysed by fumarate reductase (cytochrome): fccA (K0H61_13985).
  L-Threonine <=> Glycine. L-Threonine <=> Glycine + Acetaldehyde (R00751, EC 4.1.2.48). Catalysed by threonine aldolase: ltaE (K0H61_05165).
  L-Threonine <=> 2-Oxobutanoate. L-Threonine <=> 2-Oxobutanoate + Ammonia (R00996, EC 4.3.1.19). Catalysed by threonine dehydratase: ilvA.
  Fe-coproporphyrin III <=> Coproporphyrin III. Fe-coproporphyrin III + 2 H+ <=> Coproporphyrin III + Fe2+ (R11329, EC 4.99.1.9). Catalysed by protoporphyrin/coproporphyrin ferrochelatase: hemH.
  Aminofructose 6-phosphate <=> Iminoerythrose 4-phosphate. Aminofructose 6-phosphate + D-Ribose 5-phosphate <=> Iminoerythrose 4-phosphate + Sedoheptulose 7-phosphate (R06590, EC 2.2.1.1). Catalysed by transketolase: tkt.
  AMP <=> ADP. ATP + AMP <=> 2 ADP (R00127, EC 2.7.4.3). Catalysed by adenylate kinase: adk (K0H61_10285).
  IMP <=> 1-(5'-Phosphoribosyl)-5-formamido-4-imidazolecarboxamide. IMP + H2O <=> 1-(5'-Phosphoribosyl)-5-formamido-4-imidazolecarboxamide (R01127, EC 3.5.4.10). Catalysed by phosphoribosylaminoimidazolecarboxamide formyltransferase / IMP cyclohydrolase: purH (K0H61_01690).
  IMP <=> Xanthosine 5'-phosphate. IMP + NAD+ + H2O <=> Xanthosine 5'-phosphate + NADH + H+ (R01130, EC 1.1.1.205). Catalysed by IMP dehydrogenase: guaB (K0H61_05300).
  Xanthosine 5'-phosphate <=> Xanthine. Xanthosine 5'-phosphate + Diphosphate <=> Xanthine + 5-Phospho-alpha-D-ribose 1-diphosphate (R02142, EC 2.4.2.8). Catalysed by hypoxanthine phosphoribosyltransferase: hpt (K0H61_03385).
  Xanthosine 5'-phosphate <=> Xanthosine. Xanthosine 5'-phosphate + H2O <=> Xanthosine + Orthophosphate (R02719, EC 3.1.3.5). Catalysed by 5'-nucleotidase: K0H61_10775; 5'/3'-nucleotidase: surE (K0H61_04720).
  Xanthosine <=> Xanthine. Xanthosine + Orthophosphate <=> Xanthine + alpha-D-Ribose 1-phosphate (R02297, EC 2.4.2.1). Catalysed by purine-nucleoside phosphorylase: deoD (K0H61_04415); purine/pyrimidine-nucleoside phosphorylase: K0H61_01040.
  L-Asparagine <=> L-Aspartate. L-Asparagine + H2O <=> L-Aspartate + Ammonia (R00485, EC 3.5.1.1). Catalysed by L-asparaginase: ansA (K0H61_09230).
  Sulfate <=> Adenylyl sulfate. ATP + Sulfate <=> Diphosphate + Adenylyl sulfate (R00529, EC 2.7.7.4). Catalysed by sulfate adenylyltransferase subunit 1: cysN (K0H61_03645); sulfate adenylyltransferase subunit 2: cysD (K0H61_03640).
  L-Asparagine <=> L-Aspartate. ATP + L-Aspartate + L-Glutamine + H2O <=> AMP + Diphosphate + L-Asparagine + L-Glutamate (R00578, EC 6.3.5.4). Catalysed by asparagine synthase (glutamine-hydrolysing): asnB (K0H61_10785).
  Ethanol <=> Acetaldehyde. Ethanol + NAD+ <=> Acetaldehyde + NADH + H+ (R00754, EC 1.1.1.1). Catalysed by alcohol dehydrogenase: yiaY (K0H61_12285).
  5-Phosphoribosylamine <=> 5-Phospho-alpha-D-ribose 1-diphosphate. 5-Phosphoribosylamine + Diphosphate + L-Glutamate <=> L-Glutamine + 5-Phospho-alpha-D-ribose 1-diphosphate + H2O (R01072, EC 2.4.2.14). Catalysed by amidophosphoribosyltransferase: purF (K0H61_06400).
  alpha-D-Glucose <=> beta-D-Glucose (R01602, EC 5.1.3.3). Catalysed by aldose 1-epimerase: K0H61_09470, K0H61_14745, K0H61_15175.
  Apo-[acyl-carrier protein] <=> Acyl-carrier protein. CoA + Apo-[acyl-carrier protein] <=> Adenosine 3',5'-bisphosphate + Acyl-carrier protein (R01625, EC 2.7.8.7). Catalysed by holo-[acyl-carrier protein] synthase: acpS (K0H61_12710).
  (S)-3-Hydroxybutanoyl-CoA <=> Acetoacetyl-CoA. (S)-3-Hydroxybutanoyl-CoA + NAD+ <=> Acetoacetyl-CoA + NADH + H+ (R01975, EC 1.1.1.35). Catalysed by 3-hydroxyacyl-CoA dehydrogenase / enoyl-CoA hydratase / 3-hydroxybutyryl-CoA epimerase: fadJ (K0H61_06295); 3-hydroxyacyl-CoA dehydrogenase / enoyl-CoA hydratase / 3-hydroxybutyryl-CoA epimerase / enoyl-CoA isomerase: fadB (K0H61_00070).
  Prunasin <=> Mandelonitrile. Prunasin + H2O <=> Mandelonitrile + D-Glucose (R02558, EC 3.2.1.21). Catalysed by beta-glucosidase: K0H61_01730; beta-glucosidase: K0H61_01720, K0H61_09705.
  Prunasin <=> Amygdalin. Prunasin + D-Glucose <=> Amygdalin + H2O (R02985, EC 3.2.1.21). Catalysed by beta-glucosidase: K0H61_01730; beta-glucosidase: K0H61_01720, K0H61_09705.
  (S)-3-Hydroxybutanoyl-CoA <=> Crotonoyl-CoA. (S)-3-Hydroxybutanoyl-CoA <=> Crotonoyl-CoA + H2O (R03026, EC 4.2.1.17). Catalysed by 3-hydroxyacyl-CoA dehydrogenase / enoyl-CoA hydratase / 3-hydroxybutyryl-CoA epimerase: fadJ; 3-hydroxyacyl-CoA dehydrogenase / enoyl-CoA hydratase / 3-hydroxybutyryl-CoA epimerase / enoyl-CoA isomerase: fadB.
  Links (S)-2-Methylbutanoyl-CoA and CoA. (S)-2-Methylbutanoyl-CoA + Enzyme N6-(dihydrolipoyl)lysine <=> CoA + [Dihydrolipoyllysine-residue (2-methylpropanoyl)transferase] S-(2-methylbutanoyl)dihydrolipoyllysine (R03174, EC 2.3.1.168). Catalysed by 2-oxoisovalerate dehydrogenase E2 component (dihydrolipoyl transacylase): K0H61_08775.
  5-Phosphoribosylamine <=> 5'-Phosphoribosylglycinamide. ATP + 5-Phosphoribosylamine + Glycine <=> ADP + Orthophosphate + 5'-Phosphoribosylglycinamide (R04144, EC 6.3.4.13). Catalysed by phosphoribosylamine---glycine ligase: purD (K0H61_01685).
  5'-Phosphoribosylglycinamide <=> 5'-Phosphoribosyl-N-formylglycinamide. 10-Formyltetrahydrofolate + 5'-Phosphoribosylglycinamide <=> Tetrahydrofolate + 5'-Phosphoribosyl-N-formylglycinamide (R04325, EC 2.1.2.2). Catalysed by phosphoribosylglycinamide formyltransferase 1: purN (K0H61_10770).
  5'-Phosphoribosyl-N-formylglycinamide <=> 2-(Formamido)-N1-(5'-phosphoribosyl)acetamidine. ATP + 5'-Phosphoribosyl-N-formylglycinamide + L-Glutamine + H2O <=> ADP + Orthophosphate + 2-(Formamido)-N1-(5'-phosphoribosyl)acetamidine + L-Glutamate (R04463, EC 6.3.5.3). Catalysed by phosphoribosylformylglycinamidine synthase: purL (K0H61_05320).
  2-(Formamido)-N1-(5'-phosphoribosyl)acetamidine <=> Aminoimidazole ribotide. ATP + 2-(Formamido)-N1-(5'-phosphoribosyl)acetamidine <=> ADP + Orthophosphate + Aminoimidazole ribotide (R04208, EC 6.3.3.1). Catalysed by phosphoribosylformylglycinamidine cyclo-ligase: purM (K0H61_10765).
  Aminoimidazole ribotide <=> 5-Carboxyamino-1-(5-phospho-D-ribosyl)imidazole. ATP + Aminoimidazole ribotide + HCO3- <=> ADP + Orthophosphate + 5-Carboxyamino-1-(5-phospho-D-ribosyl)imidazole (R07404, EC 6.3.4.18). Catalysed by 5-(carboxyamino)imidazole ribonucleotide synthase: purK (K0H61_13345).
  5-Carboxyamino-1-(5-phospho-D-ribosyl)imidazole <=> 1-(5-Phospho-D-ribosyl)-5-amino-4-imidazolecarboxylate (R07405, EC 5.4.99.18). Catalysed by 5-(carboxyamino)imidazole ribonucleotide mutase: purE (K0H61_13340).
  1-(5-Phospho-D-ribosyl)-5-amino-4-imidazolecarboxylate <=> 1-(5'-Phosphoribosyl)-5-amino-4-(N-succinocarboxamide)-imidazole. ATP + 1-(5-Phospho-D-ribosyl)-5-amino-4-imidazolecarboxylate + L-Aspartate <=> ADP + Orthophosphate + 1-(5'-Phosphoribosyl)-5-amino-4-(N-succinocarboxamide)-imidazole (R04591, EC 6.3.2.6). Catalysed by phosphoribosylaminoimidazole-succinocarboxamide synthase: K0H61_15310.
  1-(5'-Phosphoribosyl)-5-amino-4-(N-succinocarboxamide)-imidazole <=> 1-(5'-Phosphoribosyl)-5-amino-4-imidazolecarboxamide. 1-(5'-Phosphoribosyl)-5-amino-4-(N-succinocarboxamide)-imidazole <=> Fumarate + 1-(5'-Phosphoribosyl)-5-amino-4-imidazolecarboxamide (R04559, EC 4.3.2.2). Catalysed by adenylosuccinate lyase: purB (K0H61_07555).
  1-(5'-Phosphoribosyl)-5-amino-4-imidazolecarboxamide <=> 1-(5'-Phosphoribosyl)-5-formamido-4-imidazolecarboxamide. 10-Formyltetrahydrofolate + 1-(5'-Phosphoribosyl)-5-amino-4-imidazolecarboxamide <=> Tetrahydrofolate + 1-(5'-Phosphoribosyl)-5-formamido-4-imidazolecarboxamide (R04560, EC 2.1.2.3). Catalysed by phosphoribosylaminoimidazolecarboxamide formyltransferase / IMP cyclohydrolase: purH.
  5'-Phosphoribosylglycinamide <=> 5'-Phosphoribosyl-N-formylglycinamide. Formate + ATP + 5'-Phosphoribosylglycinamide <=> ADP + Orthophosphate + 5'-Phosphoribosyl-N-formylglycinamide (R06974, EC 6.3.1.21). Catalysed by phosphoribosylglycinamide formyltransferase 2: purT (K0H61_13550).
  (2S,3S)-3-Hydroxy-2-methylbutanoyl-CoA <=> 2-Methylacetoacetyl-CoA. (2S,3S)-3-Hydroxy-2-methylbutanoyl-CoA + NAD+ <=> 2-Methylacetoacetyl-CoA + NADH + H+ (R04203, EC 1.1.1.35). Catalysed by 3-hydroxyacyl-CoA dehydrogenase / enoyl-CoA hydratase / 3-hydroxybutyryl-CoA epimerase: fadJ; 3-hydroxyacyl-CoA dehydrogenase / enoyl-CoA hydratase / 3-hydroxybutyryl-CoA epimerase / enoyl-CoA isomerase: fadB.
  (2S,3S)-3-Hydroxy-2-methylbutanoyl-CoA <=> 2-Methylbut-2-enoyl-CoA. (2S,3S)-3-Hydroxy-2-methylbutanoyl-CoA <=> 2-Methylbut-2-enoyl-CoA + H2O (R04204, EC 4.2.1.17). Catalysed by 3-hydroxyacyl-CoA dehydrogenase / enoyl-CoA hydratase / 3-hydroxybutyryl-CoA epimerase: fadJ; 3-hydroxyacyl-CoA dehydrogenase / enoyl-CoA hydratase / 3-hydroxybutyryl-CoA epimerase / enoyl-CoA isomerase: fadB.
  2-Octaprenyl-6-methoxy-1,4-benzoquinone <=> 2-Octaprenyl-3-methyl-6-methoxy-1,4-benzoquinone. 2-Octaprenyl-6-methoxy-1,4-benzoquinone + S-Adenosyl-L-methionine <=> 2-Octaprenyl-3-methyl-6-methoxy-1,4-benzoquinone + S-Adenosyl-L-homocysteine (R04990). Catalysed by demethylmenaquinone methyltransferase / 2-methoxy-6-polyprenyl-1,4-benzoquinol methylase: ubiE.
  2-Octaprenyl-3-methyl-5-hydroxy-6-methoxy-1,4-benzoquinone <=> Ubiquinone-8. 2-Octaprenyl-3-methyl-5-hydroxy-6-methoxy-1,4-benzoquinone + S-Adenosyl-L-methionine <=> Ubiquinone-8 + S-Adenosyl-L-homocysteine (R05614, EC 2.1.1.64). Catalysed by 2-polyprenyl-6-hydroxyphenyl methylase / 3-demethylubiquinone-9 3-methyltransferase: ubiG.
  UDP-glucose <=> D-Glucose 1-phosphate. UTP + D-Glucose 1-phosphate <=> Diphosphate + UDP-glucose (R00289, EC 2.7.7.9). Catalysed by UTP--glucose-1-phosphate uridylyltransferase: galU (K0H61_11695).
  D-Fructose <=> D-Fructose 6-phosphate. ATP + D-Fructose <=> ADP + D-Fructose 6-phosphate (R00760, EC 2.7.1.4). Catalysed by fructokinase: mak (K0H61_01735), mak (K0H61_09735), mak (K0H61_11735).
  Sucrose <=> D-Fructose. Sucrose + H2O <=> D-Fructose + D-Glucose (R00801, EC 3.2.1.20). Catalysed by alpha-glucosidase: K0H61_09335, K0H61_09825.
  (S)-3-Methyl-2-oxopentanoic acid + Enzyme N6-(lipoyl)lysine <=> [Dihydrolipoyllysine-residue (2-methylpropanoyl)transferase] S-(2-methylbutanoyl)dihydrolipoyllysine + CO2 (R04225, EC 1.2.4.4). Catalysed by 2-oxoisovalerate dehydrogenase E1 component subunit alpha: K0H61_08765; 2-oxoisovalerate dehydrogenase E1 component subunit beta: K0H61_08770.
  Enzyme N6-(dihydrolipoyl)lysine + NAD+ <=> Enzyme N6-(lipoyl)lysine + NADH + H+ (R07618, EC 1.8.1.4). Catalysed by dihydrolipoyl dehydrogenase: lpdA.

## Other genes on the map
  glpE (K0H61_17225): thiosulfate sulfurtransferase [K02439; EC 2.8.1.1]
  plsX (K0H61_10845): phosphate acyltransferase [K03621; EC 2.3.1.274]

## Modules complete in this genome
  Valine/isoleucine biosynthesis, pyruvate => valine / 2-oxobutanoate => isoleucine (M00019)
  Cysteine biosynthesis, serine => cysteine (M00021)
  Shikimate pathway, phosphoenolpyruvate + erythrose-4P => chorismate (M00022)
  Tryptophan biosynthesis, chorismate => tryptophan (M00023)
  Phenylalanine biosynthesis, chorismate => phenylpyruvate => phenylalanine (M00024)
  Riboflavin biosynthesis, plants and bacteria, GTP => riboflavin/FMN/FAD (M00125)
  Histidine biosynthesis, PRPP => histidine (M00026)
  Glyoxylate cycle (M00012)
  Menaquinone biosynthesis, chorismate (+ polyprenyl-PP) => menaquinol (M00116)
  Ubiquinone biosynthesis, prokaryotes, chorismate (+ polyprenyl-PP) => ubiquinol (M00117)
  Heme biosynthesis, plants and bacteria, glutamate => heme (M00121)
  Leucine biosynthesis, 2-oxoisovalerate => 2-oxoisocaproate (M00432)
  dTDP-L-Rha biosynthesis, Glc-1P => dTDP-L-Rha (M00793)

## Related pathways
  Glycolysis / Gluconeogenesis; Citrate cycle (TCA cycle); Pentose phosphate pathway; Ascorbate and aldarate metabolism; Ubiquinone and other terpenoid-quinone biosynthesis; Arginine biosynthesis; Purine metabolism; Alanine, aspartate and glutamate metabolism; Glycine, serine and threonine metabolism; Monobactam biosynthesis; Cysteine and methionine metabolism; Valine, leucine and isoleucine degradation; Valine, leucine and isoleucine biosynthesis; Lysine biosynthesis; Carbapenem biosynthesis; Histidine metabolism; Tryptophan metabolism; Phenylalanine, tyrosine and tryptophan biosynthesis; Novobiocin biosynthesis; Cyanoamino acid metabolism; Starch and sucrose metabolism; Streptomycin biosynthesis; Polyketide sugar unit biosynthesis; Acarbose and validamycin biosynthesis; Glycerophospholipid metabolism; alpha-Linolenic acid metabolism; Glyoxylate and dicarboxylate metabolism; Butanoate metabolism; Riboflavin metabolism; Pantothenate and CoA biosynthesis; Porphyrin metabolism; Terpenoid backbone biosynthesis; Biosynthesis of various plant secondary metabolites
